One subsystem of KBase model GCF_000092045.1, a genome-scale metabolic model of Rhizobium etli CFN 42: 3 reactions and 3 genes.
The model file names no subsystems; reactions are grouped by the subsystem or pathway that their identifiers have in BiGG, VMH, KEGG or MetaCyc, so a group may be only a fragment of its pathway.

reaction | equation | compartment | EC | gene rule | PMID
6-Amino-2-oxohexanoate cyclation | 2-Oxo-6-aminocaproate -> H2O + H+ + delta1-Piperideine-2-carboxylate | cytosol | - | - | -
L-Lysine 2,3-aminomutase | L-Lysine <-> L-beta-Lysine | cytosol | 5.4.3.2 | RHE_RS20660 | -
Butanoyl-CoA:(acceptor) 2,3-oxidoreductase | NADH + H+ + Crotonyl-CoA -> NAD + Butyryl-CoA | cytosol | 1.3.1.44, 1.3.8.1 | RHE_RS23195 and RHE_RS23485 | -

Genes: RHE_RS20660, RHE_RS23195, RHE_RS23485

Subsystem: Lysine degradation